Inorganic Ion Transport and Metabolism in an organism or community that the file does not name
Subsystem of A3R06 (sirno/niche_expansion_data), a genome-scale metabolic model of an organism or community that the file does not name. It holds 43 reactions and 47 genes.
The model file names no subsystems; reactions are grouped by the subsystem or pathway that their identifiers have in BiGG, VMH, KEGG or MetaCyc, so a group may be only a fragment of its pathway.

1. Arsenate reductase (ASR), EC 1.20.4.1
   Arsenate + 2 Reduced glutathione => Arsenite + Oxidized glutathione + H2O  (cytosol)
   Genes: SEED_fig_6666666_289160_peg_3934

2. Calcium / sodium antiporter (1:1) (CAt6pp)
   Calcium [cytosol] + Sodium [periplasm] <=> Sodium [cytosol] + Calcium [periplasm]
   Genes: SEED_fig_6666666_289160_peg_2354 or SEED_fig_6666666_289160_peg_3611

3. Chloride transport out via proton antiport (2:1) (periplasm) (CLt3_2pp)
   H+ [cytosol] + 2 Chloride [periplasm] => 2 Chloride [cytosol] + H+ [periplasm]
   Genes: SEED_fig_6666666_289160_peg_188

4. Cuprous Oxidase (Cu+1) (CU1Opp), EC 1.16.3
   4 Cu+ + 4 H+ + O2 => 4 Cu2+ + 2 H2O  (periplasm)
   Genes: SEED_fig_6666666_289160_peg_3095

5. FMNH2-dependent monooxygenase (methanesulfonate) (FDMO2), EC 1.14.14.5
   Reduced FMN + Methanesulfonate + O2 => Formaldehyde + FMN + H+ + H2O + Sulfite  (cytosol)

6. FMNH2-dependent monooxygenase (butanesulfonate) (FDMO4), EC 1.14.14.5
   Butanesulfonate + Reduced FMN + O2 => Butanal + FMN + H+ + H2O + Sulfite  (cytosol)

7. Iron transport from ferric-dicitrate via ABC system (periplasm) (FE3DCITabcpp)
   ATP [cytosol] + H2O [cytosol] + Fe(III)dicitrate [periplasm] => ADP [cytosol] + 2 Citrate [cytosol] + Fe3+ [cytosol] + H+ [cytosol] + Phosphate [cytosol]
   Genes: SEED_fig_6666666_289160_peg_3819 or (SEED_fig_6666666_289160_peg_1047 and SEED_fig_6666666_289160_peg_4104) or (SEED_fig_6666666_289160_peg_3819 and SEED_fig_6666666_289160_peg_4104)

8. Ferric 2,3-dihydroxybenzoylserine transport via ABC system (periplasm) (FE3DHBZSabcpp)
   ATP [cytosol] + H2O [cytosol] + Ferric 2,3-dihydroxybenzoylserine [periplasm] => ADP [cytosol] + Ferric 2,3-dihydroxybenzoylserine [cytosol] + H+ [cytosol] + Phosphate [cytosol]
   Genes: SEED_fig_6666666_289160_peg_3287 or (SEED_fig_6666666_289160_peg_3186 and SEED_fig_6666666_289160_peg_3187 and SEED_fig_6666666_289160_peg_3287) or (SEED_fig_6666666_289160_peg_3186 and SEED_fig_6666666_289160_peg_3187 and SEED_fig_6666666_289160_peg_3188 and SEED_fig_6666666_289160_peg_3287) or (SEED_fig_6666666_289160_peg_3187 and SEED_fig_6666666_289160_peg_3188 and SEED_fig_6666666_289160_peg_3286 and SEED_fig_6666666_289160_peg_3287)

9. Release of Fe(III) from ferric 2,3-dihydroxybenzoylserine (FE3DHBZR)
   Ferric 2,3-dihydroxybenzoylserine => 2,3-dihydroxybenzoylserine + Fe3+  (cytosol)

10. Fe-enterobactin transport via ABC system (periplasm) (FEENTERabcpp), EC 3.6.3.34
   ATP [cytosol] + H2O [cytosol] + Fe-enterobactin [periplasm] => ADP [cytosol] + Fe-enterobactin [cytosol] + H+ [cytosol] + Phosphate [cytosol]
   Genes: SEED_fig_6666666_289160_peg_3287 or (SEED_fig_6666666_289160_peg_3186 and SEED_fig_6666666_289160_peg_3187 and SEED_fig_6666666_289160_peg_3287) or (SEED_fig_6666666_289160_peg_3186 and SEED_fig_6666666_289160_peg_3187 and SEED_fig_6666666_289160_peg_3188 and SEED_fig_6666666_289160_peg_3287) or (SEED_fig_6666666_289160_peg_3187 and SEED_fig_6666666_289160_peg_3188 and SEED_fig_6666666_289160_peg_3286 and SEED_fig_6666666_289160_peg_3287)

11. Enterochelin Esterase (Fe containing) (ENTERES2)
   Fe-enterobactin + 3 H2O => 3 2,3-dihydroxybenzoylserine + Fe3+ + 3 H+  (cytosol)

12. Enterochelin transport (secretion periplasm) (FEENTERtex)
   Enterochelin [periplasm] + H+ [periplasm] => H+ [cytosol] + Enterochelin [extracellular space]

13. Mercury (Hg+2) transport out via proton antiport (periplasm) (HG2t3pp)
   Hg2+ [cytosol] + H+ [periplasm] => H+ [cytosol] + Hg2+ [periplasm]
   Genes: SEED_fig_6666666_289160_peg_3527

14. Magnesium (+2) transport in via diffusion (MG2tpp)
   Magnesium [periplasm] => Magnesium [cytosol]
   Genes: SEED_fig_6666666_289160_peg_471

15. Magnesium (Mg+2) ABC transporter (ubtake, periplasm) (MG2uabcpp), EC 3.6.3.2
   ATP [cytosol] + H2O [cytosol] + Magnesium [periplasm] => ADP [cytosol] + H+ [cytosol] + Magnesium [cytosol] + Phosphate [cytosol]
   Genes: SEED_fig_6666666_289160_peg_1156

16. Manganese (Mn+2) transport out via proton antiport (periplasm) (MN2t3pp)
   Mn2+ [cytosol] + H+ [periplasm] => H+ [cytosol] + Mn2+ [periplasm]
   Genes: SEED_fig_6666666_289160_peg_3527

17. Molybdate transport via ABC system (periplasm) (MOBDabcpp), EC 3.6.3.29
   ATP [cytosol] + H2O [cytosol] + Molybdate [periplasm] => ADP [cytosol] + H+ [cytosol] + Molybdate [cytosol] + Phosphate [cytosol]
   Genes: SEED_fig_6666666_289160_peg_3178 or (SEED_fig_6666666_289160_peg_3178 and SEED_fig_6666666_289160_peg_3180) or (SEED_fig_6666666_289160_peg_578 and SEED_fig_6666666_289160_peg_579) or (SEED_fig_6666666_289160_peg_3178 and SEED_fig_6666666_289160_peg_3179 and SEED_fig_6666666_289160_peg_3180) or (SEED_fig_6666666_289160_peg_3178 and SEED_fig_6666666_289160_peg_3180 and SEED_fig_6666666_289160_peg_3181) or (SEED_fig_6666666_289160_peg_577 and SEED_fig_6666666_289160_peg_578 and SEED_fig_6666666_289160_peg_579) or (SEED_fig_6666666_289160_peg_3178 and SEED_fig_6666666_289160_peg_3179 and SEED_fig_6666666_289160_peg_3180 and SEED_fig_6666666_289160_peg_3181)

18. Sodium transport out via proton antiport (cytoplasm to periplasm) (NAt3pp)
   Sodium [cytosol] + H+ [periplasm] => H+ [cytosol] + Sodium [periplasm]
   Genes: SEED_fig_6666666_289160_peg_1227

19. Ammonia reversible transport (periplasm) (NH4tpp)
   Ammonium [periplasm] <=> Ammonium [cytosol]
   Genes: none (spontaneous)

20. O2 transport via diffusion (periplasm) (O2tpp)
   O2 [periplasm] <=> O2 [cytosol]
   Genes: none (spontaneous)

21. Phosphate transport via ABC system (uptake, periplasm) (PIuabcpp), EC 3.6.3.27
   ATP [cytosol] + H2O [cytosol] + Phosphate [periplasm] => ADP [cytosol] + H+ [cytosol] + 2 Phosphate [cytosol]
   Genes: SEED_fig_6666666_289160_peg_1677 or SEED_fig_6666666_289160_peg_3686 or (SEED_fig_6666666_289160_peg_1674 and SEED_fig_6666666_289160_peg_3686)

22. Salmochelin S4 Fe III transport via ABC system periplasm (SALCHS4FEabcpp)
   ATP [cytosol] + H2O [cytosol] + Salmochelin-S4-Fe-III [periplasm] => ADP [cytosol] + H+ [cytosol] + Phosphate [cytosol] + Salmochelin-S4-Fe-III [cytosol]
   Genes: SEED_fig_6666666_289160_peg_3287 or (SEED_fig_6666666_289160_peg_3186 and SEED_fig_6666666_289160_peg_3426) or (SEED_fig_6666666_289160_peg_3186 and SEED_fig_6666666_289160_peg_3187 and SEED_fig_6666666_289160_peg_3287) or (SEED_fig_6666666_289160_peg_3186 and SEED_fig_6666666_289160_peg_3187 and SEED_fig_6666666_289160_peg_3188 and SEED_fig_6666666_289160_peg_3287) or (SEED_fig_6666666_289160_peg_3187 and SEED_fig_6666666_289160_peg_3188 and SEED_fig_6666666_289160_peg_3286 and SEED_fig_6666666_289160_peg_3287)

23. Salmochelin S4 Fe III reduction Fe III unloading (SALCHS4FER1)
   FADH2 + 2 Salmochelin-S4-Fe-III => FAD + 2 Fe2+ + 2 H+ + 2 Salmochelin-S4  (cytosol)

24. Iron (Fe+2) transport out via proton antiport (periplasm) (FE2t3pp)
   Fe2+ [cytosol] + H+ [periplasm] => H+ [cytosol] + Fe2+ [periplasm]
   Genes: SEED_fig_6666666_289160_peg_3527

25. Iron (II) transport via ABC system (periplasm) (FE2abcpp)
   ATP [cytosol] + H2O [cytosol] + Fe2+ [periplasm] => ADP [cytosol] + Fe2+ [cytosol] + H+ [cytosol] + Phosphate [cytosol]
   Genes: SEED_fig_6666666_289160_peg_1733 or SEED_fig_6666666_289160_peg_3414

26. Iron (II) transport in via proton symport (periplasm) (FE2t2pp)
   Fe2+ [periplasm] + H+ [periplasm] => Fe2+ [cytosol] + H+ [cytosol]
   Genes: SEED_fig_6666666_289160_peg_725

27. Ferroxidase (FEROpp), EC 1.16.3.1
   4 Fe2+ + 4 H+ + O2 => 4 Fe3+ + 2 H2O  (periplasm)
   Genes: SEED_fig_6666666_289160_peg_3095

28. Iron (III) transport via ABC system (periplasm to cytoplasm) (FE3abcpp), EC 3.6.3.30
   ATP [cytosol] + H2O [cytosol] + Fe3+ [periplasm] => ADP [cytosol] + Fe3+ [cytosol] + H+ [cytosol] + Phosphate [cytosol]
   Genes: SEED_fig_6666666_289160_peg_3160 and SEED_fig_6666666_289160_peg_4334 and SEED_fig_6666666_289160_peg_4336

29. Salmochelin S4 transport secretion periplasm (SALCHS4tex)
   H+ [periplasm] + Salmochelin-S4 [periplasm] => H+ [cytosol] + Salmochelin-S4 [extracellular space]

30. Sulfate transport via ABC system (periplasm) (SULabcpp), EC 3.6.3.25
   ATP [cytosol] + H2O [cytosol] + Sulfate [periplasm] => ADP [cytosol] + H+ [cytosol] + Phosphate [cytosol] + Sulfate [cytosol]
   Genes: SEED_fig_6666666_289160_peg_2159 or SEED_fig_6666666_289160_peg_3178 or (SEED_fig_6666666_289160_peg_3178 and SEED_fig_6666666_289160_peg_3180) or (SEED_fig_6666666_289160_peg_578 and SEED_fig_6666666_289160_peg_579) or (SEED_fig_6666666_289160_peg_3178 and SEED_fig_6666666_289160_peg_3179 and SEED_fig_6666666_289160_peg_3180) or (SEED_fig_6666666_289160_peg_3178 and SEED_fig_6666666_289160_peg_3180 and SEED_fig_6666666_289160_peg_3181) or (SEED_fig_6666666_289160_peg_577 and SEED_fig_6666666_289160_peg_578 and SEED_fig_6666666_289160_peg_579) or (SEED_fig_6666666_289160_peg_3178 and SEED_fig_6666666_289160_peg_3179 and SEED_fig_6666666_289160_peg_3180 and SEED_fig_6666666_289160_peg_3181)

31. Thiosulfate transport via ABC system (periplasm) (TSULabcpp), EC 3.6.3.25
   ATP [cytosol] + H2O [cytosol] + Thiosulfate [periplasm] => ADP [cytosol] + H+ [cytosol] + Phosphate [cytosol] + Thiosulfate [cytosol]
   Genes: SEED_fig_6666666_289160_peg_3178 or (SEED_fig_6666666_289160_peg_3178 and SEED_fig_6666666_289160_peg_3180) or (SEED_fig_6666666_289160_peg_3178 and SEED_fig_6666666_289160_peg_3179 and SEED_fig_6666666_289160_peg_3180) or (SEED_fig_6666666_289160_peg_3178 and SEED_fig_6666666_289160_peg_3180 and SEED_fig_6666666_289160_peg_3181) or (SEED_fig_6666666_289160_peg_3178 and SEED_fig_6666666_289160_peg_3179 and SEED_fig_6666666_289160_peg_3180 and SEED_fig_6666666_289160_peg_3181)

32. Cadmium (Cd+2) transport out via proton antiport (periplasm) (CD2t3pp)
   Cadmium [cytosol] + H+ [periplasm] => H+ [cytosol] + Cadmium [periplasm]
   Genes: SEED_fig_6666666_289160_peg_3527

33. Cadmium (+2) transport in via permease (no H+) (CD2tpp)
   Cadmium [periplasm] => Cadmium [cytosol]

34. Cobalt II transport via ABC system periplasm I (Cobalt2abcppI)
   ATP [cytosol] + H2O [cytosol] + Co2+ [periplasm] => ADP [cytosol] + Co2+ [cytosol] + H+ [cytosol] + Phosphate [cytosol]
   Genes: SEED_fig_6666666_289160_peg_580

35. Cobalt (Co+2) transport out via proton antiport (periplasm) (COBALT2t3pp)
   Co2+ [cytosol] + H+ [periplasm] => H+ [cytosol] + Co2+ [periplasm]
   Genes: SEED_fig_6666666_289160_peg_3527

36. Cobalt transport in via permease (no H+) (COBALT2tpp)
   Co2+ [periplasm] => Co2+ [cytosol]
   Genes: SEED_fig_6666666_289160_peg_471

37. Potassium transport in via proton symport (periplasm) (Kt2pp)
   H+ [periplasm] + Potassium [periplasm] => H+ [cytosol] + Potassium [cytosol]
   Genes: SEED_fig_6666666_289160_peg_1165 or SEED_fig_6666666_289160_peg_1625 or (SEED_fig_6666666_289160_peg_1165 and SEED_fig_6666666_289160_peg_1625)

38. Potassium transport out via proton antiport (periplasm) (Kt3pp)
   Potassium [cytosol] + H+ [periplasm] => H+ [cytosol] + Potassium [periplasm]
   Genes: SEED_fig_6666666_289160_peg_1227 or SEED_fig_6666666_289160_peg_52

39. Nickle (Ni+2) transport out via proton antiport (periplasm) (NI2t3pp)
   Nickel [cytosol] + H+ [periplasm] => H+ [cytosol] + Nickel [periplasm]
   Genes: SEED_fig_6666666_289160_peg_3527

40. Nickel (+2) transport in via permease (no H+) (NI2tpp)
   Nickel [periplasm] => Nickel [cytosol]
   Genes: SEED_fig_6666666_289160_peg_471

41. Nickel transport via ABC system (uptake, periplasm) (NI2uabcpp), EC 3.6.3.24
   ATP [cytosol] + H2O [cytosol] + Nickel [periplasm] => ADP [cytosol] + H+ [cytosol] + Nickel [cytosol] + Phosphate [cytosol]
   Genes: SEED_fig_6666666_289160_peg_250 or SEED_fig_6666666_289160_peg_2571 or SEED_fig_6666666_289160_peg_4069 or SEED_fig_6666666_289160_peg_580 or (SEED_fig_6666666_289160_peg_353 and SEED_fig_6666666_289160_peg_4238)

42. Zinc (Zn+2) transport out via proton antiport (periplasm) (ZN2t3pp)
   Zinc [cytosol] + H+ [periplasm] => H+ [cytosol] + Zinc [periplasm]
   Genes: SEED_fig_6666666_289160_peg_3527

43. Zinc (Zn+2) transport via ABC system (periplasm) (ZNabcpp), EC 3.6.3.5
   ATP [cytosol] + H2O [cytosol] + Zinc [periplasm] => ADP [cytosol] + H+ [cytosol] + Phosphate [cytosol] + Zinc [cytosol]
   Genes: SEED_fig_6666666_289160_peg_2242 or (SEED_fig_6666666_289160_peg_2240 and SEED_fig_6666666_289160_peg_2242) or (SEED_fig_6666666_289160_peg_2240 and SEED_fig_6666666_289160_peg_2242 and SEED_fig_6666666_289160_peg_2243)

Genes: SEED_fig_6666666_289160_peg_3934, SEED_fig_6666666_289160_peg_2354, SEED_fig_6666666_289160_peg_3611, SEED_fig_6666666_289160_peg_3527, SEED_fig_6666666_289160_peg_188, SEED_fig_6666666_289160_peg_580, SEED_fig_6666666_289160_peg_471, SEED_fig_6666666_289160_peg_3095, SEED_fig_6666666_289160_peg_1733, SEED_fig_6666666_289160_peg_3414, SEED_fig_6666666_289160_peg_725, SEED_fig_6666666_289160_peg_3160, SEED_fig_6666666_289160_peg_4334, SEED_fig_6666666_289160_peg_4336, SEED_fig_6666666_289160_peg_3819, SEED_fig_6666666_289160_peg_1047, SEED_fig_6666666_289160_peg_4104, SEED_fig_6666666_289160_peg_3287, SEED_fig_6666666_289160_peg_3186, SEED_fig_6666666_289160_peg_3187, SEED_fig_6666666_289160_peg_3188, SEED_fig_6666666_289160_peg_3286, SEED_fig_6666666_289160_peg_1165, SEED_fig_6666666_289160_peg_1625, SEED_fig_6666666_289160_peg_1227, SEED_fig_6666666_289160_peg_52, SEED_fig_6666666_289160_peg_1156, SEED_fig_6666666_289160_peg_3178, SEED_fig_6666666_289160_peg_3180, SEED_fig_6666666_289160_peg_578, SEED_fig_6666666_289160_peg_579, SEED_fig_6666666_289160_peg_3179, SEED_fig_6666666_289160_peg_3181, SEED_fig_6666666_289160_peg_577, SEED_fig_6666666_289160_peg_250, SEED_fig_6666666_289160_peg_2571, SEED_fig_6666666_289160_peg_4069, SEED_fig_6666666_289160_peg_353, SEED_fig_6666666_289160_peg_4238, SEED_fig_6666666_289160_peg_1677, SEED_fig_6666666_289160_peg_3686, SEED_fig_6666666_289160_peg_1674, SEED_fig_6666666_289160_peg_3426, SEED_fig_6666666_289160_peg_2159, SEED_fig_6666666_289160_peg_2242, SEED_fig_6666666_289160_peg_2240, SEED_fig_6666666_289160_peg_2243